Rectum.out.p_ctg.gfa.seq.fa.len.circular.fa.143 (ParkinsonLab/ChickenGIT_modeling): L-lysine degradation I
Organism: an organism or community that the file does not name
4 reactions and 1 gene.

- 2 H+ + NADH + beta-Alanine <=> H2O + NAD + 3-Aminopropanal in the cytosol. 3-aminopropanal:NAD+ oxidoreductase (EC 1.2.1.19, 1.5.1.35), encoded by Rectum_out_p_ctg_gfa_seq_fa_len_circular_806225_804798.
- H2O + NAD + 5-Oxopentanoate <=> 2 H+ + NADH + Glutarate in the cytosol. glutarate-semialdehyde:NAD+ oxidoreductase (EC 1.2.1.20), encoded by Rectum_out_p_ctg_gfa_seq_fa_len_circular_806225_804798.
- H2O + NAD + 4-Aminobutanal => 2 H+ + NADH + GABA in the cytosol. 4-aminobutanal:NAD+ 1-oxidoreductase (EC 1.2.1.19, 1.5.1.35), encoded by Rectum_out_p_ctg_gfa_seq_fa_len_circular_806225_804798.
- 2 H2O + NAD + 1-Pyrroline => 2 H+ + NADH + GABA in the cytosol. 1-pyrroline dehydrogenase (EC 1.2.1.19, 1.5.1.35), encoded by Rectum_out_p_ctg_gfa_seq_fa_len_circular_806225_804798.